Pathway: Fatty acid metabolism - Sulfurihydrogenibium sp. YO3AOP1
KEGG pathway sul01212
Organism: Sulfurihydrogenibium sp. YO3AOP1 (Prokaryotes > Bacteria > Aquificota > Sulfurihydrogenibium)
Derived from the reference map by orthology, which does not show that the pathway is active here.
Class: Pathway map

Fatty acid biosynthesis, elongation (module M00083, complete in this genome)
1) Acetyl-[acyl-carrier protein] + Malonyl-[acyl-carrier protein] => Acetoacetyl-[acp]. Acetyl-[acyl-carrier protein] + Malonyl-[acyl-carrier protein] <=> Acetoacetyl-[acp] + CO2 + Acyl-carrier protein (R04355, EC 2.3.1.179). Catalysed by 3-oxoacyl-[acyl-carrier-protein] synthase II: SYO3AOP1_1673.
2) Acetoacetyl-[acp] => (3R)-3-Hydroxybutanoyl-[acyl-carrier protein]. (3R)-3-Hydroxybutanoyl-[acyl-carrier protein] + NADP+ <=> Acetoacetyl-[acp] + NADPH + H+ (R04533, EC 1.1.1.100). Catalysed by 3-oxoacyl-[acyl-carrier protein] reductase: SYO3AOP1_1671.
3) (3R)-3-Hydroxybutanoyl-[acyl-carrier protein] => But-2-enoyl-[acyl-carrier protein]. (3R)-3-Hydroxybutanoyl-[acyl-carrier protein] <=> But-2-enoyl-[acyl-carrier protein] + H2O (R04428, EC 4.2.1.59). Catalysed by 3-hydroxyacyl-[acyl-carrier-protein] dehydratase: SYO3AOP1_1491.
4) But-2-enoyl-[acyl-carrier protein] => Butyryl-[acp]. Butyryl-[acp] + NAD+ <=> But-2-enoyl-[acyl-carrier protein] + NADH + H+ (R04429, EC 1.3.1.9). Catalysed by enoyl-[acyl-carrier protein] reductase I: SYO3AOP1_1263. Alternatively: Butyryl-[acp] + NADP+ <=> But-2-enoyl-[acyl-carrier protein] + NADPH + H+ (R04430, EC 1.3.1.10). Catalysed by enoyl-[acyl-carrier protein] reductase I: SYO3AOP1_1263.
5) Butyryl-[acp] + Malonyl-[acyl-carrier protein] => 3-Oxohexanoyl-[acp]. Butyryl-[acp] + Malonyl-[acyl-carrier protein] <=> 3-Oxohexanoyl-[acp] + CO2 + Acyl-carrier protein (R04952, EC 2.3.1.179). Catalysed by 3-oxoacyl-[acyl-carrier-protein] synthase II: SYO3AOP1_1673.
6) 3-Oxohexanoyl-[acp] => (3R)-3-Hydroxyhexanoyl-[acyl-carrier protein]. (3R)-3-Hydroxyhexanoyl-[acyl-carrier protein] + NADP+ <=> 3-Oxohexanoyl-[acp] + NADPH + H+ (R04953, EC 1.1.1.100). Catalysed by 3-oxoacyl-[acyl-carrier protein] reductase: SYO3AOP1_1671.
7) (3R)-3-Hydroxyhexanoyl-[acyl-carrier protein] => trans-Hex-2-enoyl-[acp]. (3R)-3-Hydroxyhexanoyl-[acyl-carrier protein] <=> trans-Hex-2-enoyl-[acp] + H2O (R04954, EC 4.2.1.59). Catalysed by 3-hydroxyacyl-[acyl-carrier-protein] dehydratase: SYO3AOP1_1491.
8) trans-Hex-2-enoyl-[acp] => Hexanoyl-[acp]. Hexanoyl-[acp] + NAD+ <=> trans-Hex-2-enoyl-[acp] + NADH + H+ (R04955, EC 1.3.1.9). Catalysed by enoyl-[acyl-carrier protein] reductase I: SYO3AOP1_1263. Alternatively: Hexanoyl-[acp] + NADP+ <=> trans-Hex-2-enoyl-[acp] + NADPH + H+ (R04956, EC 1.3.1.10). Catalysed by enoyl-[acyl-carrier protein] reductase I: SYO3AOP1_1263.
9) Hexanoyl-[acp] + Malonyl-[acyl-carrier protein] => 3-Oxooctanoyl-[acp]. Hexanoyl-[acp] + Malonyl-[acyl-carrier protein] <=> 3-Oxooctanoyl-[acp] + CO2 + Acyl-carrier protein (R04957, EC 2.3.1.179). Catalysed by 3-oxoacyl-[acyl-carrier-protein] synthase II: SYO3AOP1_1673.
10) 3-Oxooctanoyl-[acp] => (3R)-3-Hydroxyoctanoyl-[acyl-carrier protein]. (3R)-3-Hydroxyoctanoyl-[acyl-carrier protein] + NADP+ <=> 3-Oxooctanoyl-[acp] + NADPH + H+ (R04536, EC 1.1.1.100). Catalysed by 3-oxoacyl-[acyl-carrier protein] reductase: SYO3AOP1_1671.
11) (3R)-3-Hydroxyoctanoyl-[acyl-carrier protein] => trans-Oct-2-enoyl-[acp]. (3R)-3-Hydroxyoctanoyl-[acyl-carrier protein] <=> trans-Oct-2-enoyl-[acp] + H2O (R04537, EC 4.2.1.59). Catalysed by 3-hydroxyacyl-[acyl-carrier-protein] dehydratase: SYO3AOP1_1491.
12) trans-Oct-2-enoyl-[acp] => Octanoyl-[acp]. Octanoyl-[acp] + NAD+ <=> trans-Oct-2-enoyl-[acp] + NADH + H+ (R04958, EC 1.3.1.9). Catalysed by enoyl-[acyl-carrier protein] reductase I: SYO3AOP1_1263. Alternatively: Octanoyl-[acp] + NADP+ <=> trans-Oct-2-enoyl-[acp] + NADPH + H+ (R04959, EC 1.3.1.10). Catalysed by enoyl-[acyl-carrier protein] reductase I: SYO3AOP1_1263.
13) Octanoyl-[acp] + Malonyl-[acyl-carrier protein] => 3-Oxodecanoyl-[acp]. Octanoyl-[acp] + Malonyl-[acyl-carrier protein] <=> 3-Oxodecanoyl-[acp] + CO2 + Acyl-carrier protein (R04960, EC 2.3.1.179). Catalysed by 3-oxoacyl-[acyl-carrier-protein] synthase II: SYO3AOP1_1673.
14) 3-Oxodecanoyl-[acp] => (3R)-3-Hydroxydecanoyl-[acyl-carrier protein]. (3R)-3-Hydroxydecanoyl-[acyl-carrier protein] + NADP+ <=> 3-Oxodecanoyl-[acp] + NADPH (R04534, EC 1.1.1.100). Catalysed by 3-oxoacyl-[acyl-carrier protein] reductase: SYO3AOP1_1671.
15) (3R)-3-Hydroxydecanoyl-[acyl-carrier protein] => trans-Dec-2-enoyl-[acp]. (3R)-3-Hydroxydecanoyl-[acyl-carrier protein] <=> trans-Dec-2-enoyl-[acp] + H2O (R04535, EC 4.2.1.59). Catalysed by 3-hydroxyacyl-[acyl-carrier-protein] dehydratase: SYO3AOP1_1491.
16) trans-Dec-2-enoyl-[acp] => Decanoyl-[acp]. Decanoyl-[acp] + NAD+ <=> trans-Dec-2-enoyl-[acp] + NADH + H+ (R04961, EC 1.3.1.9). Catalysed by enoyl-[acyl-carrier protein] reductase I: SYO3AOP1_1263. Alternatively: Decanoyl-[acp] + NADP+ <=> trans-Dec-2-enoyl-[acp] + NADPH + H+ (R04962, EC 1.3.1.10). Catalysed by enoyl-[acyl-carrier protein] reductase I: SYO3AOP1_1263.
17) Decanoyl-[acp] + Malonyl-[acyl-carrier protein] => 3-Oxododecanoyl-[acp]. Decanoyl-[acp] + Malonyl-[acyl-carrier protein] <=> 3-Oxododecanoyl-[acp] + CO2 + Acyl-carrier protein (R04963, EC 2.3.1.179). Catalysed by 3-oxoacyl-[acyl-carrier-protein] synthase II: SYO3AOP1_1673.
18) 3-Oxododecanoyl-[acp] => (3R)-3-Hydroxydodecanoyl-[acyl-carrier protein]. (3R)-3-Hydroxydodecanoyl-[acyl-carrier protein] + NADP+ <=> 3-Oxododecanoyl-[acp] + NADPH + H+ (R04964, EC 1.1.1.100). Catalysed by 3-oxoacyl-[acyl-carrier protein] reductase: SYO3AOP1_1671.
19) (3R)-3-Hydroxydodecanoyl-[acyl-carrier protein] => trans-Dodec-2-enoyl-[acp]. (3R)-3-Hydroxydodecanoyl-[acyl-carrier protein] <=> trans-Dodec-2-enoyl-[acp] + H2O (R04965, EC 4.2.1.59). Catalysed by 3-hydroxyacyl-[acyl-carrier-protein] dehydratase: SYO3AOP1_1491.
20) trans-Dodec-2-enoyl-[acp] => Dodecanoyl-[acyl-carrier protein]. Dodecanoyl-[acyl-carrier protein] + NAD+ <=> trans-Dodec-2-enoyl-[acp] + NADH + H+ (R04724, EC 1.3.1.9). Catalysed by enoyl-[acyl-carrier protein] reductase I: SYO3AOP1_1263. Alternatively: Dodecanoyl-[acyl-carrier protein] + NADP+ <=> trans-Dodec-2-enoyl-[acp] + NADPH + H+ (R04725, EC 1.3.1.10). Catalysed by enoyl-[acyl-carrier protein] reductase I: SYO3AOP1_1263.
21) Dodecanoyl-[acyl-carrier protein] + Malonyl-[acyl-carrier protein] => 3-Oxotetradecanoyl-[acp]. Dodecanoyl-[acyl-carrier protein] + Malonyl-[acyl-carrier protein] <=> 3-Oxotetradecanoyl-[acp] + CO2 + Acyl-carrier protein (R04726, EC 2.3.1.179). Catalysed by 3-oxoacyl-[acyl-carrier-protein] synthase II: SYO3AOP1_1673.
22) 3-Oxotetradecanoyl-[acp] => (3R)-3-Hydroxytetradecanoyl-[acyl-carrier protein]. (3R)-3-Hydroxytetradecanoyl-[acyl-carrier protein] + NADP+ <=> 3-Oxotetradecanoyl-[acp] + NADPH + H+ (R04566, EC 1.1.1.100). Catalysed by 3-oxoacyl-[acyl-carrier protein] reductase: SYO3AOP1_1671.
23) (3R)-3-Hydroxytetradecanoyl-[acyl-carrier protein] => trans-Tetradec-2-enoyl-[acp]. (3R)-3-Hydroxytetradecanoyl-[acyl-carrier protein] <=> trans-Tetradec-2-enoyl-[acp] + H2O (R04568, EC 4.2.1.59). Catalysed by 3-hydroxyacyl-[acyl-carrier-protein] dehydratase: SYO3AOP1_1491.
24) trans-Tetradec-2-enoyl-[acp] => Tetradecanoyl-[acp]. Tetradecanoyl-[acp] + NAD+ <=> trans-Tetradec-2-enoyl-[acp] + NADH + H+ (R04966, EC 1.3.1.9). Catalysed by enoyl-[acyl-carrier protein] reductase I: SYO3AOP1_1263. Alternatively: Tetradecanoyl-[acp] + NADP+ <=> trans-Tetradec-2-enoyl-[acp] + NADPH + H+ (R04967, EC 1.3.1.10). Catalysed by enoyl-[acyl-carrier protein] reductase I: SYO3AOP1_1263.
25) Tetradecanoyl-[acp] + Malonyl-[acyl-carrier protein] => 3-Oxohexadecanoyl-[acp]. Tetradecanoyl-[acp] + Malonyl-[acyl-carrier protein] <=> 3-Oxohexadecanoyl-[acp] + CO2 + Acyl-carrier protein (R04968, EC 2.3.1.179). Catalysed by 3-oxoacyl-[acyl-carrier-protein] synthase II: SYO3AOP1_1673.
26) 3-Oxohexadecanoyl-[acp] => (3R)-3-Hydroxypalmitoyl-[acyl-carrier protein]. (3R)-3-Hydroxypalmitoyl-[acyl-carrier protein] + NADP+ <=> 3-Oxohexadecanoyl-[acp] + NADPH + H+ (R04543, EC 1.1.1.100). Catalysed by 3-oxoacyl-[acyl-carrier protein] reductase: SYO3AOP1_1671.
27) (3R)-3-Hydroxypalmitoyl-[acyl-carrier protein] => trans-Hexadec-2-enoyl-[acp]. (3R)-3-Hydroxypalmitoyl-[acyl-carrier protein] <=> trans-Hexadec-2-enoyl-[acp] + H2O (R04544, EC 4.2.1.59). Catalysed by 3-hydroxyacyl-[acyl-carrier-protein] dehydratase: SYO3AOP1_1491.
28) trans-Hexadec-2-enoyl-[acp] => Hexadecanoyl-[acp]. Hexadecanoyl-[acp] + NAD+ <=> trans-Hexadec-2-enoyl-[acp] + NADH + H+ (R04969, EC 1.3.1.9). Catalysed by enoyl-[acyl-carrier protein] reductase I: SYO3AOP1_1263. Alternatively: Hexadecanoyl-[acp] + NADP+ <=> trans-Hexadec-2-enoyl-[acp] + NADPH + H+ (R04970, EC 1.3.1.10). Catalysed by enoyl-[acyl-carrier protein] reductase I: SYO3AOP1_1263.

Fatty acid biosynthesis, initiation (module M00082, complete in this genome)
1) Acetyl-CoA => Malonyl-CoA. ATP + Acetyl-CoA + HCO3- <=> ADP + Orthophosphate + Malonyl-CoA (R00742, EC 6.4.1.2). Catalysed by acetyl-CoA carboxylase, biotin carboxylase subunit: SYO3AOP1_1742; acetyl-CoA carboxylase carboxyl transferase subunit alpha: SYO3AOP1_1151; acetyl-CoA carboxylase carboxyl transferase subunit beta: SYO3AOP1_1451; acetyl-CoA carboxylase biotin carboxyl carrier protein: SYO3AOP1_1062.
2) Malonyl-CoA => Malonyl-[acyl-carrier protein]. Malonyl-CoA + Acyl-carrier protein <=> CoA + Malonyl-[acyl-carrier protein] (R01626, EC 2.3.1.39). Catalysed by [acyl-carrier-protein] S-malonyltransferase: SYO3AOP1_1158.
3) From the substrate of step 1: Acetyl-CoA => Acetyl-[acyl-carrier protein]. Reaction R01624. No gene is listed for this step.
4) Acetyl-[acyl-carrier protein] + Malonyl-[acyl-carrier protein] => Acetoacetyl-[acp]. Reaction R04355 (SYO3AOP1_1673), as in step 1 of module M00083.
- Alternative to steps 3-4: Acetyl-CoA + Malonyl-[acyl-carrier protein] => Acetoacetyl-[acp]. Acetyl-CoA + Malonyl-[acyl-carrier protein] <=> Acetoacetyl-[acp] + CoA + CO2 (R10707, EC 2.3.1.180). Catalysed by 3-oxoacyl-[acyl-carrier-protein] synthase III: SYO3AOP1_0823.

Further reactions
- Hexadecanoic acid => Palmitoyl-CoA. ATP + Hexadecanoic acid + CoA <=> AMP + Palmitoyl-CoA + Diphosphate (R01280, EC 6.2.1.3). Catalysed by long-chain-fatty-acid---CoA ligase: SYO3AOP1_0145.
- Hexadecanoyl-[acp] => 3-Oxostearoyl-[acp]. Hexadecanoyl-[acp] + Malonyl-[acyl-carrier protein] <=> 3-Oxostearoyl-[acp] + Acyl-carrier protein + CO2 (R07762, EC 2.3.1.179). Catalysed by 3-oxoacyl-[acyl-carrier-protein] synthase II: SYO3AOP1_1673.
- 3-Oxostearoyl-[acp] => (3R)-3-Hydroxyoctadecanoyl-[acyl-carrier protein]. 3-Oxostearoyl-[acp] + NADPH + H+ <=> (3R)-3-Hydroxyoctadecanoyl-[acyl-carrier protein] + NADP+ (R07763, EC 1.1.1.100). Catalysed by 3-oxoacyl-[acyl-carrier protein] reductase: SYO3AOP1_1671.
- (3R)-3-Hydroxyoctadecanoyl-[acyl-carrier protein] => (2E)-Octadecenoyl-[acp]. (3R)-3-Hydroxyoctadecanoyl-[acyl-carrier protein] <=> (2E)-Octadecenoyl-[acp] + H2O (R07764, EC 2.3.1.-, 4.2.1.-). Catalysed by 3-hydroxyacyl-[acyl-carrier-protein] dehydratase: SYO3AOP1_1491.
- (2E)-Octadecenoyl-[acp] => Octadecanoyl-[acyl-carrier protein]. (2E)-Octadecenoyl-[acp] + NADH + H+ <=> Octadecanoyl-[acyl-carrier protein] + NAD+ (R07765, EC 1.3.1.9). Catalysed by enoyl-[acyl-carrier protein] reductase I: SYO3AOP1_1263.

Modules complete in this genome
- beta-Oxidation, acyl-CoA synthesis (M00086)
- Fatty acid biosynthesis, initiation (M00082)
- Fatty acid biosynthesis, elongation (M00083)
